Shewanella_woodyi_ATCC_51908_SEED_model (yw595/SEED): Histidine Biosynthesis
Organism: Shewanella woodyi ATCC 51908
9 reactions and 8 genes.

1. L-Histidinol-phosphate phosphohydrolase (rxn02160), EC 3.1.3.15
   H2O + L-histidinol-phosphate → Phosphate + H+ + L-Histidinol  (cytosol)
   Genes: peg.2069

2. L-Histidinol:NAD+ oxidoreductase (rxn02159), EC 1.1.1.23
   NAD + L-Histidinol ⇌ NADH + H+ + L-Histidinal  (cytosol)
   Genes: peg.2071

3. L-Histidinal:NAD+ oxidoreductase (rxn00863), EC 1.1.1.23
   H2O + NAD + L-Histidinal ⇌ NADH + 2 H+ + L-Histidine  (cytosol)
   Genes: peg.2071

4. 5-Amino-2-oxopentanoate:2-oxoglutarate aminotransferase (rxn02320), EC 2.6.1.9
   2-Oxoglutarate + L-histidinol-phosphate ⇌ L-Glutamate + imidazole acetol-phosphate  (cytosol)
   Genes: (peg.2070) or (peg.4692)

5. 1-(5-Phospho-D-ribosyl)-ATP:pyrophosphate phosphoribosyl-transferase (rxn00789), EC 2.4.2.17
   ATP + PRPP → PPi + Phosphoribosyl-ATP  (cytosol)
   Genes: peg.2072

6. Phosphoribosyl-ATP pyrophosphohydrolase (rxn02834), EC 3.6.1.31
   H2O + Phosphoribosyl-ATP → PPi + Phosphoribosyl-AMP  (cytosol)
   Genes: peg.2061

7. 1-(5-phospho-D-ribosyl)-AMP 1,6-hydrolase (rxn02835), EC 3.5.4.19
   H2O + Phosphoribosyl-AMP ⇌ phosphoribosylformiminoaicar-phosphate  (cytosol)
   Genes: peg.2061

8. Imidazole-glycerol-3-phosphate synthase (rxn03135), EC 2.4.2.-, 4.1.3.-, 4.3.2.10
   L-Glutamine + phosphoribulosylformimino-AICAR-phosphate → L-Glutamate + H+ + D-erythro-imidazol-glycerol-phosphate + AICAR  (cytosol)
   Genes: peg.2062 and peg.2068

9. D-erythro-1-(Imidazol-4-yl)glycerol 3-phosphate hydro-lyase (rxn02473), EC 4.2.1.19
   D-erythro-imidazol-glycerol-phosphate → H2O + imidazole acetol-phosphate  (cytosol)
   Genes: peg.2069

Genes: peg.2069, peg.2071, peg.2061, peg.2070, peg.4692, peg.2072, peg.2062, peg.2068